Diaphorobacter-nitroreducens (paromita98/RECONSTRUCTION-OF-GENOME-SCALE-METABOLIC-MODEL): traumatin and (Z)-3-hexen-1-yl acetate biosynthesis
Organism: Diaphorobacter nitroreducens
4 reactions and 1 gene.

- NADP + Ethanol <-> H+ + NADPH + Acetaldehyde in the cytosol. Ethanol:NADP+ oxidoreductase (EC 1.1.1.2), encoded by NZ_CP016278_1_2529221_2528169.
- NADP + Glycerol <-> H+ + NADPH + D-Glyceraldehyde in the cytosol. Glycerol:NADP+ oxidoreductase (EC 1.1.1.2), encoded by NZ_CP016278_1_2529221_2528169.
- NADP + Tryptophol <-> H+ + NADPH + Indoleacetaldehyde in the cytosol. indole-3-ethanol:NADP+ oxidoreductase (EC 1.1.1.2), encoded by NZ_CP016278_1_2529221_2528169.
- NADP + 6-Hydroxyhexanoate <-> H+ + NADPH + 6-Oxohexanoate in the cytosol. 6-Hydroxyhexanoate:NADP+ oxidoreductase (EC 1.1.1.2), encoded by NZ_CP016278_1_2529221_2528169.